De Novo Triacylglycerol Biosynthesis TG(i-21:0/i-22:0/i-15:0) (PW166674)

Organism: Bos taurus
Category: Metabolic
Propagated by homology from PW042446

Reactions among these elements
1. Dihydroxyacetone phosphate + NADH => Glycerol 3-phosphate + NAD; catalyst: Glycerol-3-phosphate dehydrogenase [NAD(+)], cytoplasmic (GPD1)
2. Isoheneicosanoyl-CoA + Glycerol 3-phosphate => Coenzyme A + LysoPA(i-21:0/0:0); catalyst: Glycerol-3-phosphate acyltransferase (GNPAT)
3. LysoPA(i-21:0/0:0) + Isodocosanoyl-CoA => Coenzyme A + PA(i-21:0/i-22:0); catalyst: 1-Acyl-sn-glycerol-3-phosphate acyltransferase (AGPAT1)
4. PA(i-21:0/i-22:0) + Water => DG(i-21:0/i-22:0/0:0) + Phosphate; catalyst: Phosphatidate phosphatase
5. DG(i-21:0/i-22:0/0:0) + Isopentadecanoyl-CoA => TG(i-21:0/i-22:0/i-15:0) + Coenzyme A; catalyst: Diacylglycerol O-acyltransferase

Proteins
Glycerol-3-phosphate dehydrogenase [NAD(+)], cytoplasmic (GPD1, Q5EA88)

Metabolites
Coenzyme A; DG(i-21:0/i-22:0/0:0); Dihydroxyacetone phosphate; Glycerol 3-phosphate; Hydrogen Ion; Isodocosanoyl-CoA; Isoheneicosanoyl-CoA; Isopentadecanoyl-CoA; LysoPA(i-21:0/0:0); NAD; NADH; PA(i-21:0/i-22:0); Phosphate; TG(i-21:0/i-22:0/i-15:0); Water

Summary
A triglyceride (TG, triacylglycerol, TAG, or triacylglyceride) is an ester derived from glycerol and three fatty acids. Triglycerides are the main constituents of body fat in humans and other animals, as well as vegetable fat. They are also present in the blood to enable the bidirectional transference of adipose fat and blood glucose from the liver, and are a major component of human skin oils. (Wikipedia) De novo biosynthesis of triglycerides is also known as the phosphatidic acid pathway, and it is mainly associated with the liver and adipose tissue. All membrane-localized enzymes are coloured dark green in the image. First, dihydroxyacetone phosphate (or glycerone phosphate) from glycolysis is used by the cytosolic enzyme glycerol-3-phosphate dehydrogenase [NAD(+)] to synthesize sn-glycerol 3-phosphate. Second, the mitochondrial outer membrane enzyme glycerol-3-phosphate acyltransferase esterifies an acyl-group to the sn-1 position of sn-glycerol 3-phosphate to form 1-acyl-sn-glycerol 3-phosphate (lysophosphatidic acid or LPA). The next three steps are localized to the endoplasmic reticulum membrane. The enzyme 1-acyl-sn-glycerol-3-phosphate acyltransferase converts LPA into phosphatidic acid (1,2-diacyl-sn-glycerol 3-phosphate) by esterifying an acyl-group to the sn-2 position of the glycerol backbone. Next, magnesium-dependent phosphatidate phosphatase catalyzes the conversion of phosphatidic acid into diacylglycerol. Last, the enzyme diacylglycerol O-acyltransferase synthesizes triacylglycerol from diacylglycerol and a fatty acyl-CoA.